Pathway: Peptidoglycan biosynthesis - Klebsiella pneumoniae JM45
KEGG pathway kpj00550
Organism: Klebsiella pneumoniae JM45 (Prokaryotes > Bacteria > Enterobacteria > Klebsiella)
Derived from the reference map by orthology, which does not show that the pathway is active here.
Class: Metabolism > Glycan biosynthesis and metabolism

## Reactions
UDP-N-acetyl-alpha-D-glucosamine => UDP-N-acetyl-3-(1-carboxyvinyl)-D-glucosamine. Phosphoenolpyruvate + UDP-N-acetyl-alpha-D-glucosamine <=> UDP-N-acetyl-3-(1-carboxyvinyl)-D-glucosamine + Orthophosphate (R00660, EC 2.5.1.7). Catalysed by UDP-N-acetylglucosamine 1-carboxyvinyltransferase: N559_0568.
UDP-N-acetyl-3-(1-carboxyvinyl)-D-glucosamine => UDP-N-acetylmuramate. UDP-N-acetylmuramate + NAD+ <=> UDP-N-acetyl-3-(1-carboxyvinyl)-D-glucosamine + NADH + H+ (R03191, EC 1.3.1.98). Catalysed by UDP-N-acetylmuramate dehydrogenase: N559_4943.
UDP-N-acetylmuramate => UDP-N-acetylmuramoyl-L-alanine. ATP + UDP-N-acetylmuramate + L-Alanine <=> ADP + Orthophosphate + UDP-N-acetylmuramoyl-L-alanine (R03193, EC 6.3.2.8). Catalysed by UDP-N-acetylmuramate--alanine ligase: N559_4334.
UDP-N-acetylmuramoyl-L-alanine => UDP-N-acetylmuramoyl-L-alanyl-D-glutamate. ATP + UDP-N-acetylmuramoyl-L-alanine + D-Glutamate <=> ADP + Orthophosphate + UDP-N-acetylmuramoyl-L-alanyl-D-glutamate (R02783, EC 6.3.2.9). Catalysed by UDP-N-acetylmuramoylalanine--D-glutamate ligase: N559_4338.
UDP-N-acetylmuramoyl-L-alanyl-gamma-D-glutamyl-L-lysine + D-Alanyl-D-alanine => UDPMurNAc(oyl-L-Ala-D-gamma-Glu-L-Lys-D-Ala-D-Ala). ATP + UDP-N-acetylmuramoyl-L-alanyl-gamma-D-glutamyl-L-lysine + D-Alanyl-D-alanine <=> ADP + Orthophosphate + UDPMurNAc(oyl-L-Ala-D-gamma-Glu-L-Lys-D-Ala-D-Ala) (R04573, EC 6.3.2.10). Catalysed by UDP-N-acetylmuramoyl-tripeptide--D-alanyl-D-alanine ligase: N559_4340.
UDPMurNAc(oyl-L-Ala-D-gamma-Glu-L-Lys-D-Ala-D-Ala) + di-trans,poly-cis-Undecaprenyl phosphate => MurAc(oyl-L-Ala-D-gamma-Glu-L-Lys-D-Ala-D-Ala)-diphospho-undecaprenol. UDPMurNAc(oyl-L-Ala-D-gamma-Glu-L-Lys-D-Ala-D-Ala) + di-trans,poly-cis-Undecaprenyl phosphate <=> UMP + MurAc(oyl-L-Ala-D-gamma-Glu-L-Lys-D-Ala-D-Ala)-diphospho-undecaprenol (R05629, EC 2.7.8.13). Catalysed by phospho-N-acetylmuramoyl-pentapeptide-transferase: N559_4339.
MurAc(oyl-L-Ala-D-gamma-Glu-L-Lys-D-Ala-D-Ala)-diphospho-undecaprenol => Undecaprenyl-diphospho-N-acetylmuramoyl-(N-acetylglucosamine)-L-alanyl-gamma-D-glutamyl-L-lysyl-D-alanyl-D-alanine. MurAc(oyl-L-Ala-D-gamma-Glu-L-Lys-D-Ala-D-Ala)-diphospho-undecaprenol + UDP-N-acetyl-alpha-D-glucosamine <=> Undecaprenyl-diphospho-N-acetylmuramoyl-(N-acetylglucosamine)-L-alanyl-gamma-D-glutamyl-L-lysyl-D-alanyl-D-alanine + UDP (R05662, EC 2.4.1.227). Catalysed by UDP-N-acetylglucosamine--N-acetylmuramyl-(pentapeptide) pyrophosphoryl-undecaprenol N-acetylglucosamine transferase: N559_4336.
UDP-N-acetylmuramoyl-L-alanyl-gamma-D-glutamyl-meso-2,6-diaminopimelate + D-Alanyl-D-alanine => UDP-N-acetylmuramoyl-L-alanyl-D-glutamyl-6-carboxy-L-lysyl-D-alanyl-D-alanine. ATP + UDP-N-acetylmuramoyl-L-alanyl-gamma-D-glutamyl-meso-2,6-diaminopimelate + D-Alanyl-D-alanine <=> ADP + Orthophosphate + UDP-N-acetylmuramoyl-L-alanyl-D-glutamyl-6-carboxy-L-lysyl-D-alanyl-D-alanine (R04617, EC 6.3.2.10). Catalysed by UDP-N-acetylmuramoyl-tripeptide--D-alanyl-D-alanine ligase: N559_4340.
UDP-N-acetylmuramoyl-L-alanyl-D-glutamyl-6-carboxy-L-lysyl-D-alanyl-D-alanine + di-trans,poly-cis-Undecaprenyl phosphate => Undecaprenyl-diphospho-N-acetylmuramoyl-L-alanyl-D-glutamyl-meso-2,6-diaminopimeloyl-D-alanyl-D-alanine. UDP-N-acetylmuramoyl-L-alanyl-D-glutamyl-6-carboxy-L-lysyl-D-alanyl-D-alanine + di-trans,poly-cis-Undecaprenyl phosphate <=> UMP + Undecaprenyl-diphospho-N-acetylmuramoyl-L-alanyl-D-glutamyl-meso-2,6-diaminopimeloyl-D-alanyl-D-alanine (R05630, EC 2.7.8.13). Catalysed by phospho-N-acetylmuramoyl-pentapeptide-transferase: N559_4339.
Undecaprenyl-diphospho-N-acetylmuramoyl-L-alanyl-D-glutamyl-meso-2,6-diaminopimeloyl-D-alanyl-D-alanine => Undecaprenyl-diphospho-N-acetylmuramoyl-(N-acetylglucosamine)-L-alanyl-D-glutamyl-meso-2,6-diaminopimeloyl-D-alanyl-D-alanine. Undecaprenyl-diphospho-N-acetylmuramoyl-L-alanyl-D-glutamyl-meso-2,6-diaminopimeloyl-D-alanyl-D-alanine + UDP-N-acetyl-alpha-D-glucosamine <=> Undecaprenyl-diphospho-N-acetylmuramoyl-(N-acetylglucosamine)-L-alanyl-D-glutamyl-meso-2,6-diaminopimeloyl-D-alanyl-D-alanine + UDP (R05032, EC 2.4.1.227). Catalysed by UDP-N-acetylglucosamine--N-acetylmuramyl-(pentapeptide) pyrophosphoryl-undecaprenol N-acetylglucosamine transferase: N559_4336.
UDP-N-acetyl-3-(1-carboxyvinyl)-D-glucosamine => UDP-N-acetylmuramate. UDP-N-acetylmuramate + NADP+ <=> UDP-N-acetyl-3-(1-carboxyvinyl)-D-glucosamine + NADPH + H+ (R03192, EC 1.3.1.98). Catalysed by UDP-N-acetylmuramate dehydrogenase: N559_4943.
D-Alanine <=> D-Alanyl-D-alanine. ATP + 2 D-Alanine <=> ADP + Orthophosphate + D-Alanyl-D-alanine (R01150, EC 6.3.2.4). Catalysed by D-alanine-D-alanine ligase: N559_4089, N559_4333.
trans,trans-Farnesyl diphosphate => di-trans,poly-cis-Undecaprenyl diphosphate. trans,trans-Farnesyl diphosphate + 8 Isopentenyl diphosphate <=> di-trans,poly-cis-Undecaprenyl diphosphate + 8 Diphosphate (R06447, EC 2.5.1.31). Catalysed by undecaprenyl diphosphate synthase: N559_4227.
di-trans,poly-cis-Undecaprenyl diphosphate => di-trans,poly-cis-Undecaprenyl phosphate. di-trans,poly-cis-Undecaprenyl diphosphate + H2O <=> di-trans,poly-cis-Undecaprenyl phosphate + Orthophosphate (R05627, EC 3.6.1.27). Catalysed by undecaprenyl-diphosphatase: N559_0717; undecaprenyl-diphosphatase: N559_3456.

## Other genes on the map
N559_0550: monofunctional biosynthetic peptidoglycan transglycosylase [K03814; EC 2.4.99.28]
N559_0388: peptidoglycan synthetase [K05366; EC 2.4.99.28, 3.4.16.4]
N559_4252: penicillin-binding protein 1b [K05365; EC 2.4.99.28, 3.4.16.4]
N559_4337: cell division protein FtsW [K03588; EC 2.4.99.28]
N559_3656: cell wall shape-determining protein [K05837; EC 2.4.99.28]
cell elongation (N559_2484): peptidoglycan synthetase; penicillin-binding protein 2 [K05515; EC 3.4.16.4]
N559_3655: penicillin-binding protein 2 [K05515; EC 3.4.16.4]
N559_1925: division-specific transpeptidase [K03587; EC 3.4.16.4]
N559_4343: division-specific transpeptidase, penicillin-binding protein 3 [K03587; EC 3.4.16.4]
N559_1789: D-alanyl-D-alanine carboxypeptidase [K07258; EC 3.4.16.4]
N559_3458: D-alanyl-D-alanine carboxypeptidase fraction
